Cardiolipin Biosynthesis CL(22:5(7Z,10Z,13Z,16Z,19Z)/16:0/22:5(7Z,10Z,13Z,16Z,19Z)/20:5(5Z,8Z,11Z,14Z,17Z)) (SMP0683703)

Organism: Rattus norvegicus
Category: Metabolite Pathway / Metabolic

Summary:
Cardiolipin (CL) is an important component of the inner mitochondrial membrane where it constitutes about 20% of the total lipid composition. It is essential for the optimal function of numerous enzymes that are involved in mitochondrial energy metabolism (Wikipedia). Cardiolipin biosynthesis occurs mainly in the mitochondria, but there also exists an alternative synthesis route for CDP-diacylglycerol that takes place in the endoplasmic reticulum. This second route may supplement this pathway. All membrane-localized enzymes are coloured dark green in the image. First, dihydroxyacetone phosphate (or glycerone phosphate) from glycolysis is used by the cytosolic enzyme glycerol-3-phosphate dehydrogenase [NAD(+)] to synthesize sn-glycerol 3-phosphate. Second, the mitochondrial outer membrane enzyme glycerol-3-phosphate acyltransferase esterifies an acyl-group to the sn-1 position of sn-glycerol 3-phosphate to form 1-acyl-sn-glycerol 3-phosphate (lysophosphatidic acid or LPA). Third, the enzyme 1-acyl-sn-glycerol-3-phosphate acyltransferase converts LPA into phosphatidic acid (PA or 1,2-diacyl-sn-glycerol 3-phosphate) by esterifying an acyl-group to the sn-2 position of the glycerol backbone. PA is then transferred to the inner mitochondrial membrane to continue cardiolipin synthesis. Fourth, magnesium-dependent phosphatidate cytidylyltransferase catalyzes the conversion of PA into CDP-diacylglycerol. Fifth, CDP-diacylglycerol--glycerol-3-phosphate 3-phosphatidyltransferase synthesizes phosphatidylglycerophosphate (PGP). Sixth, phosphatidylglycerophosphatase and protein-tyrosine phosphatase dephosphorylates PGP to form phosphatidylglycerol (PG). Last, cardiolipin synthase catalyzes the synthesis of cardiolipin by transferring a phosphatidyl group from a second CDP-diacylglycerol to PG. It requires a divalent metal cation cofactor.

References:
PMID 15057822, PMID 22673903, PMID 15489334, PMID 15632090